type I lipoteichoic acid biosynthesis (S. aureus) in an organism or community that the file does not name
Subsystem of filtered-Reactions.tbl (DriesClose/Validation-PaRMMoSaHN), a genome-scale metabolic model of an organism or community that the file does not name. It holds 15 reactions and 3 genes.

- UTP + Glucose-1-phosphate <-> PPi + UDP-glucose in the cytosol. UTP:alpha-D-glucose-1-phosphate uridylyltransferase (EC 2.7.7.64, 2.7.7.9), encoded by BCPNCO_11530 or BCPNCO_11930. MetaNetX MNXR100022.
- ATP + 1,2-Diacyl-sn-glycerol <-> ADP + 1,2-diacyl-sn-glycerol 3-phosphate in the cytosol. ATP:1,2-diacylglycerol 3-phosphotransferase (EC 2.7.1.107), encoded by BCPNCO_03635. KEGG R02240; MetaNetX MNXR107399.
- ATP + 1,2-Diacyl-sn-glycerol didodecanoyl -> ADP + 1,2-didodecanoyl-sn-glycerol 3-phosphate in the cytosol. diacylglycerol kinase (n-C12:0) (EC 2.7.1.107), encoded by BCPNCO_03635.
- ATP + 1,2-Diacyl-sn-glycerol ditetradecanoyl -> ADP + 1,2-ditetradecanoyl-sn-glycerol 3-phosphate in the cytosol. diacylglycerol kinase (n-C14:0) (EC 2.7.1.107), encoded by BCPNCO_03635.
- ATP + 1,2-Diacyl-sn-glycerol ditetradec-7-enoyl -> ADP + 1,2-ditetradec-7-enoyl-sn-glycerol 3-phosphate in the cytosol. diacylglycerol kinase (n-C14:1) (EC 2.7.1.107), encoded by BCPNCO_03635.
- ATP + 1,2-Diacyl-sn-glycerol dihexadecanoyl -> ADP + 1,2-dihexadecanoyl-sn-glycerol 3-phosphate in the cytosol. diacylglycerol kinase (n-C16:0) (EC 2.7.1.107), encoded by BCPNCO_03635.
- ATP + 1,2-Diacyl-sn-glycerol dihexadec-9-enoyl -> ADP + 1,2-dihexadec-9-enoyl-sn-glycerol 3-phosphate in the cytosol. diacylglycerol kinase (n-C16:1) (EC 2.7.1.107), encoded by BCPNCO_03635.
- ATP + 1,2-Diacyl-sn-glycerol dioctadecanoyl -> ADP + 1,2-dioctadecanoyl-sn-glycerol 3-phosphate in the cytosol. diacylglycerol kinase (n-C18:0) (EC 2.7.1.107), encoded by BCPNCO_03635.
- ATP + 1,2-Diacyl-sn-glycerol dioctadec-11-enoyl -> ADP + 1,2-dioctadec-11-enoyl-sn-glycerol 3-phosphate in the cytosol. diacylglycerol kinase (n-C18:1) (EC 2.7.1.107), encoded by BCPNCO_03635.
- ATP + 1,2-Diisoheptadecanoyl-sn-glycerol -> ADP + 1,2-diisoheptadecanoyl-sn-glycerol 3-phosphate in the cytosol. isoheptadecanoyl-Diacylglycerol kinase (EC 2.7.1.107), encoded by BCPNCO_03635.
- ATP + 1,2-Dianteisoheptadecanoyl-sn-glycerol -> ADP + 1,2-dianteisoheptadecanoyl-sn-glycerol 3-phosphate in the cytosol. anteisoheptadecanoyl-Diacylglycerol kinase (EC 2.7.1.107), encoded by BCPNCO_03635.
- ATP + 1,2-Diisotetradecanoyl-sn-glycerol -> ADP + 1,2-diisotetradecanoyl-sn-glycerol 3-phosphate in the cytosol. isotetradecanoyl-Diacylglycerol kinase (EC 2.7.1.107), encoded by BCPNCO_03635.
- ATP + 1,2-Diisopentadecanoyl-sn-glycerol -> ADP + 1,2-diisopentadecanoyl-sn-glycerol 3-phosphate in the cytosol. isopentadecanoyl-Diacylglycerol kinase (EC 2.7.1.107), encoded by BCPNCO_03635.
- ATP + 1,2-Dianteisopentadecanoyl-sn-glycerol -> ADP + 1,2-dianteisopentadecanoyl-sn-glycerol 3-phosphate in the cytosol. anteisopentadecanoyl-Diacylglycerol kinase (EC 2.7.1.107), encoded by BCPNCO_03635.
- ATP + 1,2-Diisohexadecanoyl-sn-glycerol -> ADP + 1,2-diisohexadecanoyl-sn-glycerol 3-phosphate in the cytosol. isohexadecanoyl-Diacylglycerol kinase (EC 2.7.1.107), encoded by BCPNCO_03635.

Genes: BCPNCO_11530, BCPNCO_11930, BCPNCO_03635